A KEGG organism pathway
Organism: Vibrio vulnificus YJ016 (Prokaryotes > Bacteria > other Gammaproteobacteria > Vibrio)
Genes are placed on KEGG's reference pathway by orthology. The organism may not use every step.

[Interactions and regulation (reference wiring, genes placed by orthology)]
* VVA0100 [ompF]/VVA1129 [ompF] activates beta-Lactam antibiotics.
* beta-Lactam antibiotics inhibits VV2995 [mrcA], VV0906 [mrdA], VV0608 [ftsI] and the complex of VV0037 [acrB]/VVA1078 [acrB] + VVA1079 [acrA]/VV0038 [acrA]/VV1128 [acrA] + VV0583 [tolC].
* beta-Lactam antibiotics indirectly activates VV2596 [ampG] and VV1203 [oppA] group (VV1203 [oppA], VV1204 [oppB], VV1205 [oppC], VV1206 [oppD], VVA1258 [oppF], VV1207 [oppF]).
* VV1203 [oppA] group indirectly activates VV0700 [nagZ].
* VV2596 [ampG] indirectly activates VV0700 [nagZ].
* VV2720 [ompU] activates beta-Lactam antibiotics.
* VV0039 [acrR] represses expression of VVA1079 [acrA]/VV0038 [acrA]/VV1128 [acrA] and VV0037 [acrB]/VVA1078 [acrB].

[Genes]
* VVA0100: putative outer membrane porin [K09476]
* VVA1129: putative outer membrane protein [K09476]
* VV2720: outer membrane protein OmpU [K08720]
* VV2596: putative AmpG protein [K08218]
* VV0700: beta-hexosaminidase [K01207; EC 3.2.1.52]
* VV1203: ABC-type oligopeptide transport system, periplasmic component [K15580]
* VV1204: oligopeptide ABC transporter, permease protein [K15581]
* VV1205: oligopeptide ABC transporter, permease protein [K15582]
* VV1206: oligopeptide ABC transporter, ATP-binding protein [K15583]
* VVA1258: ABC-type transport system, ATPase component [K10823]
* VV1207: ABC-type oligopeptide transport system, ATPase component [K10823]
* VV0039: transcriptional regulator [K18136]
* VVA1079: membrane-fusion protein [K03585]
* VV0038: membrane-fusion protein [K03585]
* VV1128: membrane-fusion protein [K03585]
* VV0037: putative multidrug resistance protein [K18138]
* VVA1078: putative acriflavin resistance protein [K18138]
* VV0583: outer membrane protein [K12340]
* VV2995: penicillin-binding protein 1A [K05366; EC 2.4.99.28, 3.4.16.4]
* VV0906: penicillin-binding protein 2 [K05515; EC 3.4.16.4]
* VV0608: cell division protein FtsI [K03587; EC 3.4.16.4]

Name of this pathway: beta-Lactam resistance - Vibrio vulnificus YJ016
KEGG pathway vvy01501
Class: Human Diseases > Drug resistance: antimicrobial
